Cardiolipin Biosynthesis CL(15:0/15:0/16:1(9Z)/24:0) (SMP0010585, PW011443)

Organism: Saccharomyces cerevisiae
Category: Metabolic

Summary
The biosynthesis of cardiolipin (CL) begins in the endoplasmic reticulum. Glycerone phosphate interacts with an NADPH resulting in the release of NADP and glycerol 3-phosphate. Glycerol 3-phosphate reacts with glycerol-3-phosphate O-acyltransferase resulting in the release of 1-acyl-sn-glycerol 3-phosphate (lysophosphatidic acid or LysoPA). The resulting compound reacts with an acyl-CoA via lysophosphatidate acyltransferase, resulting in the release of a phosphatidic acid (PA or 1,2-diacyl-sn-glycerol 3-phosphate). Phosphatidic acid is transported to the mitochondrial outer membrane. Once in, it gets transported into the mitochondrial inner membrane. The phosphatidic acid reacts with cytidine triphosphate through a phosphatidate cytidyltransferase resulting in the release of a CDP-diacylglycerol (CDP-DG). The resulting compound reacts with a glycerol 3-phosphate through a CDP-diacylglycerol-glycerol-3-phosphate 3-phosphatidyltransferase resulting in the release of cytidine monophosphate and phosphatidylglycerophosphate (PGP). PGP reacts with phosphatidylglycerophosphatase GEP4 resulting in the release of phosphatidylglycerol (PG). PG reacts with a CDP-DG through a cardiolipin synthase resulting in the release of CL and cytidine monophosphate. Cardiolipin remodelling begins with the removal of an acyl chain to form 1-monolysocardiolipin (1-MLCL) via the lipase Cld1p. This is followed by the enzyme Taz1p transferring an acyl chain from a phospholipid (e.g. phosphatidylcholine) to reform cardiolipin.

Reactions and transport
1. Hydrogen Ion + Glycerone phosphate + NADPH => NADP + Glycerol 3-phosphate
2. (2E)-Hexadecenoyl-CoA + Glycerol 3-phosphate => Coenzyme A + 1-palmitoylglycerol 3-phosphate; catalysed by Glycerol-3-phosphate O-acyltransferase (GPT2, SCT1)
3. Palmityl-CoA + 1-palmitoylglycerol 3-phosphate => Coenzyme A + PA(15:0/15:0); catalysed by oleoyl-CoA: lysophosphatidate acyltransferase (LOA1, ALE1, TGL4, SLC1, TGL5)
4. Transport: PA(15:0/15:0) [Mitochondrial Outer Membrane] => PA(15:0/15:0) [Inner Membrane]; transporter: Ups1/Mdm35p heterodimer (UPS1, MDM35)
5. Transport: PA(15:0/15:0) [Endoplasmic Reticulum] => PA(15:0/15:0) [Mitochondrial Outer Membrane]; transporter: ERMES COMPLEX (MMM1, MDM12, MDM10, MDM34)
6. Cytidine triphosphate + Hydrogen Ion + PA(15:0/15:0) => CDP-DG(15:0/15:0) + Pyrophosphate; catalysed by Phosphatidate cytidylyltransferase (CDS1, TAM41); EC 2.7.7.41
7. CDP-DG(15:0/15:0) + Glycerol 3-phosphate => Cytidine monophosphate + PGP(15:0/15:0) + Hydrogen Ion; catalysed by CDP-diacylglycerol--glycerol-3-phosphate 3-phosphatidyltransferase (PGS1); EC 2.7.8.5
8. Water + PGP(15:0/15:0) => PG(15:0/15:0) + Phosphate; catalysed by Phosphatidylglycerophosphatase GEP4, mitochondrial (GEP4); EC 3.1.3.27
9. PG(15:0/15:0) + CDP-DG(16:1(9Z)/24:0) => Cytidine monophosphate + CL(15:0/15:0/16:1(9Z)/24:0) + Hydrogen Ion; catalysed by Cardiolipin synthase (CMP-forming) (CRD1); EC 2.7.8.41
10. CL(15:0/15:0/16:1(9Z)/24:0) => CL(15:0/15:0/16:1(9Z)/24:0) (the change is not specified)
11. CL(15:0/15:0/16:1(9Z)/24:0) => 1-MLCL(0:0/15:0/15:0/16:1(9Z)); catalysed by lipase Cldp1 (CENPK1137D_3078)
12. 1-MLCL(0:0/15:0/15:0/16:1(9Z)) => 2-MLCL(15:0/15:0/16:1(9Z)/0:0)
13. 2-MLCL(15:0/15:0/16:1(9Z)/0:0) => 2-MLCL(15:0/15:0/16:1(9Z)/0:0) (the change is not specified)
14. 2-MLCL(15:0/15:0/16:1(9Z)/0:0) => CL(15:0/15:0/16:1(9Z)/24:0); catalysed by transacylase Taz1p (CENPK1137D_1833)

Proteins
Glycerol-3-phosphate O-acyltransferase 2 (GPT2, P36148); Glycerol-3-phosphate O-acyltransferase 1 (SCT1, P32784); acyl-CoA:lyso-phospholipid acyltransferase (ALE1, Q08548); Probable 1-acyl-sn-glycerol-3-phosphate acyltransferase (SLC1, P33333); Lipase 4 (TGL4, P36165); Lysophosphatidic acid:oleoyl-CoA acyltransferase 1 (LOA1, Q06508); Lipase 5 (TGL5, Q12043); CDP-diacylglycerol--glycerol-3-phosphate 3-phosphatidyltransferase (PGS1, P25578); Phosphatidate cytidylyltransferase, mitochondrial (TAM41, P53230); Phosphatidylglycerophosphatase GEP4, mitochondrial (GEP4, P38812); Protein UPS1, mitochondrial (UPS1, Q05776); Mitochondrial distribution and morphology protein 34 (MDM34, P53083); Phosphatidate cytidylyltransferase (CDS1, P38221); Mitochondrial distribution and morphology protein 35 (MDM35, O60200); Maintenance of mitochondrial morphology protein 1 (MMM1, P41800); Mitochondrial distribution and morphology protein 10 (MDM10, P18409); Mitochondrial distribution and morphology protein 12 (MDM12, Q92328); Cardiolipin synthase (CMP-forming) (CRD1, Q07560); lipase Cldp1 (CENPK1137D_3078, N1P9W4); transacylase Taz1p (CENPK1137D_1833, N1NWI7)

Metabolites
(2E)-Hexadecenoyl-CoA; 1-MLCL(0:0/15:0/15:0/16:1(9Z)); 1-palmitoylglycerol 3-phosphate; 2-MLCL(15:0/15:0/16:1(9Z)/0:0); CDP-DG(15:0/15:0); CDP-DG(16:1(9Z)/24:0); CL(15:0/15:0/16:1(9Z)/24:0); Coenzyme A; Cytidine monophosphate; Cytidine triphosphate; Glycerol 3-phosphate; Glycerone phosphate; Hydrogen Ion; NADP; NADPH; PA(15:0/15:0); PG(15:0/15:0); PGP(15:0/15:0); Palmityl-CoA; Phosphate; Pyrophosphate; Water